Carbon fixation in photosynthetic organisms - Rhodococcus erythropolis BG43
KEGG pathway reb00710
Organism: Rhodococcus erythropolis BG43 (Prokaryotes > Bacteria > Actinomycetota > Rhodococcus)
Projected from a reference pathway through KEGG orthologs, so not all of it need apply to this organism.
Only part of this genome's gene assignments is listed here.
Class: Metabolism > Energy metabolism

[CAM (Crassulacean acid metabolism), dark (module M00168, complete in this genome)]
Step 1: Phosphoenolpyruvate + CO2 => Oxaloacetate. Orthophosphate + Oxaloacetate <=> H2O + Phosphoenolpyruvate + CO2 (R00345, EC 4.1.1.31). Catalysed by phosphoenolpyruvate carboxylase: XU06_14105.
Step 2: Oxaloacetate => (S)-Malate. (S)-Malate + NAD+ <=> Oxaloacetate + NADH + H+ (R00342, EC 1.1.1.37). Catalysed by malate dehydrogenase: XU06_13620.

[Reductive pentose phosphate cycle (Calvin cycle) (module M00165, partly present)]
Step 1: CO2 + D-Ribulose 1,5-bisphosphate => 3-Phospho-D-glycerate. Reaction R00024.
Step 2: 3-Phospho-D-glycerate => 3-Phospho-D-glyceroyl phosphate. ATP + 3-Phospho-D-glycerate <=> ADP + 3-Phospho-D-glyceroyl phosphate (R01512, EC 2.7.2.3). Catalysed by phosphoglycerate kinase: pgk (XU06_14085).
Step 3: 3-Phospho-D-glyceroyl phosphate => D-Glyceraldehyde 3-phosphate. D-Glyceraldehyde 3-phosphate + Orthophosphate + NAD+ <=> 3-Phospho-D-glyceroyl phosphate + NADH + H+ (R01061, EC 1.2.1.12). Catalysed by glyceraldehyde 3-phosphate dehydrogenase (phosphorylating): XU06_14080.
Step 4: D-Glyceraldehyde 3-phosphate <=> Glycerone phosphate (R01015, EC 5.3.1.1). Catalysed by triosephosphate isomerase (TIM): XU06_14090.
Step 5: D-Glyceraldehyde 3-phosphate + Glycerone phosphate => D-Fructose 1,6-bisphosphate. D-Fructose 1,6-bisphosphate <=> Glycerone phosphate + D-Glyceraldehyde 3-phosphate (R01068, EC 4.1.2.13). Catalysed by fructose-bisphosphate aldolase, class II: XU06_06920.
Step 6: D-Fructose 1,6-bisphosphate => D-Fructose 6-phosphate. D-Fructose 1,6-bisphosphate + H2O <=> D-Fructose 6-phosphate + Orthophosphate (R00762, EC 3.1.3.11). Catalysed by fructose-1,6-bisphosphatase II: XU06_19990.
Step 7: D-Fructose 6-phosphate + D-Glyceraldehyde 3-phosphate <=> D-Erythrose 4-phosphate + D-Xylulose 5-phosphate (R01067, EC 2.2.1.1). Catalysed by transketolase: XU06_14160.
Step 8: D-Erythrose 4-phosphate + Glycerone phosphate => Sedoheptulose 1,7-bisphosphate. Sedoheptulose 1,7-bisphosphate <=> Glycerone phosphate + D-Erythrose 4-phosphate (R01829, EC 4.1.2.13). Catalysed by fructose-bisphosphate aldolase, class II: XU06_06920.
Step 9: From the product of step 7: D-Erythrose 4-phosphate + D-Fructose 6-phosphate => Sedoheptulose 7-phosphate + D-Glyceraldehyde 3-phosphate. Sedoheptulose 7-phosphate + D-Glyceraldehyde 3-phosphate <=> D-Erythrose 4-phosphate + D-Fructose 6-phosphate (R08575, EC 2.2.1.2). Catalysed by transaldolase: XU06_14155.
Step 10: From the product of step 8: Sedoheptulose 1,7-bisphosphate => Sedoheptulose 7-phosphate. Reaction R01845.
Step 11: Sedoheptulose 7-phosphate + D-Glyceraldehyde 3-phosphate <=> D-Ribose 5-phosphate + D-Xylulose 5-phosphate (R01641, EC 2.2.1.1). Catalysed by transketolase: XU06_14160.
Step 12: D-Ribose 5-phosphate <=> D-Ribulose 5-phosphate (R01056, EC 5.3.1.6). Catalysed by ribose 5-phosphate isomerase B: XU06_17855.
Step 13: From the product of step 11: D-Xylulose 5-phosphate => D-Ribulose 5-phosphate. D-Ribulose 5-phosphate <=> D-Xylulose 5-phosphate (R01529, EC 5.1.3.1). Catalysed by ribulose-phosphate 3-epimerase: XU06_14030.
Step 14: D-Ribulose 5-phosphate => D-Ribulose 1,5-bisphosphate. Reaction R01523.

[Modules complete in this genome]
CAM (Crassulacean acid metabolism), dark (M00168)
